A_muciniphila_BAA835 (cumbof/muODE): (R)- and (S)-3-hydroxybutanoate biosynthesis (engineered)
Organism: an organism or community that the file does not name
9 reactions and 1 gene.

1. (3R)-3-Hydroxyacyl-CoA:NADP+ oxidoreductase, EC 1.1.1.36
   NADP + (R)-3-Hydroxyacyl-CoA ⇌ H+ + NADPH + 3-Oxoacyl-CoA  (cytosol)
   Genes: NC_010655_1_997

2. 3_Hydroxybutyryl_CoA_reductase, EC 1.1.1.36
   NAD + M_3_Hydroxybutyryl_CoA ⇌ 2 H+ + NADH + Acetoacetyl-CoA  (cytosol)
   Genes: NC_010655_1_997

3. (R)-3-Hydroxybutanoyl-CoA:NADP+ oxidoreductase, EC 1.1.1.36
   H+ + NADPH + Acetoacetyl-CoA → NADP + (R)-3-Hydroxybutanoyl-CoA  (cytosol)
   Genes: NC_010655_1_997

4. (S)-3-Hydroxybutanoyl-CoA:NADP+ oxidoreductase, EC 1.1.1.36
   2 H+ + NADPH + Acetoacetyl-CoA → NADP + 3-Hydroxybutanoyl-CoA  (cytosol)
   Genes: NC_010655_1_997

5. (3R)-3-Hydroxyacyl-CoA:NADP+ oxidoreductase, EC 1.1.1.36
   H+ + NADPH + 3-Oxodecanoyl-CoA ⇌ NADP + (R)-Hydroxydecanoyl-CoA  (cytosol)
   Genes: NC_010655_1_997

6. (R)-Hydroxyacyl-CoA:NADP oxidoreductase, EC 1.1.1.36
   H+ + NADPH + 3-Oxododecanoyl-CoA ⇌ NADP + (R)-3-Hydroxydodecanoyl-CoA  (cytosol)
   Genes: NC_010655_1_997

7. (3R)-3-Hydroxyacyl-CoA:NADP+ oxidoreductase, EC 1.1.1.36
   H+ + NADPH + 3-Oxotetradecanoyl-CoA ⇌ NADP + (R)-3-hydroxytetradecanoyl-coa  (cytosol)
   Genes: NC_010655_1_997

8. (3R)-3-Hydroxyacyl-CoA:NADP+ oxidoreductase, EC 1.1.1.36
   H+ + NADPH + 3-Oxohexanoyl-CoA ⇌ NADP + (R)-Hydroxyhexanoyl-CoA  (cytosol)
   Genes: NC_010655_1_997

9. (3R)-3-Hydroxyacyl-CoA:NADP+ oxidoreductase, EC 1.1.1.36
   H+ + NADPH + 3-Oxooctanoyl-CoA ⇌ NADP + (R)-Hydroxyoctanoyl-CoA  (cytosol)
   Genes: NC_010655_1_997